One subsystem of KBase model GCF_000304735.1, a genome-scale metabolic model of Borreliella afzelii HLJ01: 7 reactions and 1 gene.
The model file names no subsystems; reactions are grouped by the subsystem or pathway that their identifiers have in BiGG, VMH, KEGG or MetaCyc, so a group may be only a fragment of its pathway.

1. 5,10-Methylenetetrahydrofolate:glycine hydroxymethyltransferase, EC 2.1.2.1
   H2O + Glycine + 5-10-Methylenetetrahydrofolate <-> L-Serine + Tetrahydrofolate  (cytosol)
   Genes: BAFHLJ01_RS03020

2. L-threonine ammonia-lyase (2-oxobutanoate-forming), EC 4.3.1.19
   L-Threonine -> NH3 + 2-Oxobutyrate  (cytosol)

3. ATP:L-aspartate 4-phosphotransferase, EC 2.7.2.4
   ATP + L-Aspartate -> ADP + 4-Phospho-L-aspartate  (cytosol)

4. L-Aspartate-4-semialdehyde:NADP+ oxidoreductase (phosphorylating), EC 1.2.1.11
   NADPH + H+ + 4-Phospho-L-aspartate -> NADP + Phosphate + L-Aspartate4-semialdehyde  (cytosol)

5. ATP:(R)-glycerate 3-phosphotransferase, EC 2.7.1.31
   ADP + H+ + 3-Phosphoglycerate -> ATP + Glycerate  (cytosol)

6. Succinyl-CoA:glycine C-succinyl-transferase(decarboxylating), EC 2.3.1.37
   Glycine + H+ + Succinyl-CoA -> CoA + CO2 + 5-Aminolevulinate  (cytosol)

7. L-serine ammonia-lyase, EC 4.2.1.13, 4.3.1.17, 4.3.1.19
   NH3 + Pyruvate -> L-Serine  (cytosol)

Subsystem: Glycine, serine and threonine metabolism